Phenylobacterium-zucineum (paromita98/RECONSTRUCTION-OF-GENOME-SCALE-METABOLIC-MODEL): acetylene degradation
Organism: Phenylobacterium zucineum
21 reactions and 2 genes.

1. ATP:acetate phosphotransferase, EC 2.7.2.1
   ATP + Acetate <-> ADP + Acetylphosphate  (cytosol)
   Genes: NC_011143_1_244993_243869 or NC_011143_1_86278_85400

2. acetyl-CoA:phosphate acetyltransferase, EC 2.3.1.8
   Phosphate + Acetyl-CoA <-> CoA + Acetylphosphate  (cytosol)

3. Ethanol:NAD+ oxidoreductase, EC 1.1.1.1
   NAD + Ethanol <-> H+ + NADH + Acetaldehyde  (cytosol)

4. acetaldehyde:NAD+ oxidoreductase (CoA-acetylating), EC 1.2.1.10
   NAD + CoA + Acetaldehyde <-> H+ + NADH + Acetyl-CoA  (cytosol)

5. Glycerol:NAD+ oxidoreductase, EC 1.1.1.1
   NAD + Glycerol <-> H+ + NADH + D-Glyceraldehyde  (cytosol)

6. butanal:NAD+ oxidoreductase (CoA-acylating), EC 1.2.1.10
   NAD + CoA + Butanal <-> H+ + NADH + Butyryl-CoA  (cytosol)

7. Retinol:NAD+ oxidoreductase, EC 1.1.1.1
   NAD + Retinol <-> H+ + NADH + Retinal  (cytosol)

8. Propane-1,3-diol:NAD+ 1-oxidoreductase, EC 1.1.1.1
   H+ + NADH + Propanal <-> NAD + Optal  (cytosol)

9. Phenylethylalcohol:NAD+ oxidoreductase, EC 1.1.1.1
   NAD + 2-phenylethanol <-> H+ + NADH + alpha-Tolualdehyde  (cytosol)

10. 4-Hydroxyphenylethanol:NAD+ oxidoreductase, EC 1.1.1.1
   NAD + Tyrosol <-> H+ + NADH + 4-Hydroxyphenylacetaldehyde  (cytosol)

11. rxn03282, EC 1.1.1.1
   NAD + 5beta-Cholestane-3alpha,7alpha,26-triol <-> H+ + NADH + 3alpha,7alpha-Dihydroxy-5beta-cholestan-26-al  (cytosol)

12. 3,4-Dihydroxyphenylethyleneglycol:NAD+ oxidoreductase, EC 1.1.1.1
   NAD + 3,4-Dihydroxyphenylethyleneglycol <-> H+ + NADH + 3,4-Dihydroxymandelaldehyde  (cytosol)

13. 3-Methylbutanol:NAD(P) oxidoreductase, EC 1.1.1.1
   NAD + Isoamyl alcohol <-> H+ + NADH + 3-Methylbutanal  (cytosol)

14. 1-hydroxymethylnaphthalene:NAD+ oxidoreductase, EC 1.1.1.1
   NAD + 1-Naphthalenemethanol <-> H+ + NADH + 1-Naphthaldehyde  (cytosol)

15. (2-naphthyl)methanol:NAD+ oxidoreductase, EC 1.1.1.1
   NAD + (2-Naphthyl)methanol <-> H+ + NADH + 2-Naphthaldehyde  (cytosol)

16. Trichloroethanol:NAD+ oxidoreductase, EC 1.1.1.1
   H+ + NADH + Chloral hydrate -> H2O + NAD + Trichloroethanol  (cytosol)

17. alcophosphamide:NAD+ oxidoreductase, EC 1.1.1.1
   H+ + NADH + Aldophosphamide <-> NAD + Alcophosphamide  (cytosol)

18. 2-phenyl-1,3-propanediol monocarbamate:NAD+ oxidoreductase, EC 1.1.1.1
   NAD + 2-Phenyl-1,3-propanediol monocarbamate <-> H+ + NADH + 3-Carbamoyl-2-phenylpropionaldehyde  (cytosol)

19. 4-hydroxy-5-phenyltetrahydro-1,3-oxazin-2-one:NAD+ oxidoreductase, EC 1.1.1.1
   NAD + 4-Hydroxy-5-phenyltetrahydro-1,3-oxazin-2-one <-> H+ + NADH + 5-Phenyl-1,3-oxazinane-2,4-dione  (cytosol)

20. trans-3-Chloro-2-propene-1-ol:NAD+ oxidoreductase, EC 1.1.1.1
   NAD + trans-3-Chloro-2-propene-1-ol <-> H+ + NADH + 3-Chloroallyl aldehyde  (cytosol)

21. cis-3-Chloro-2-propene-1-ol:NAD+ oxidoreductase, EC 1.1.1.1
   NAD + cis-3-Chloro-2-propene-1-ol <-> H+ + NADH + cis-3-Chloroallyl aldehyde  (cytosol)